One subsystem of KBase model GCF_002240355.1, a genome-scale metabolic model of Prauserella marina: 13 reactions and 24 genes.
The model file names no subsystems; reactions are grouped by the subsystem or pathway that their identifiers have in BiGG, VMH, KEGG or MetaCyc, so a group may be only a fragment of its pathway.

reaction | equation | compartment | EC | gene rule | PMID
N-Acetyl-D-glucosamine-6-phosphate amidohydrolase | H2O + N-Acetyl-D-glucosamine 6-phosphate ⇌ Acetate + D-Glucosamine phosphate | cytosol | 3.5.1.25 | BAY61_RS27940 and BAY61_RS30960 | -
D-glucosamine-6-phosphate aminohydrolase (ketol isomerizing) | H2O + D-Glucosamine phosphate → NH3 + D-fructose-6-phosphate | cytosol | 3.5.99.6 | BAY61_RS28495 | -
D-Glucosamine 1-phosphate 1,6-phosphomutase | D-Glucosamine1-phosphate ⇌ D-Glucosamine phosphate | cytosol | 5.4.2.10 | BAY61_RS03000 | -
UDP-6-sulfo-6-deoxyglucose sulfohydrolase | UDP-glucose + Sulfite ⇌ H2O + UDP-6-sulfoquinovose | cytosol | 3.13.1.1 | BAY61_RS28020 | -
UDP-N-acetylmuramate:NADP+ oxidoreductase | NADP + UDP-MurNAc ⇌ NADPH + H+ + UDP-N-acetylglucosamine enolpyruvate | cytosol | 1.1.1.158, 1.3.1.98 | BAY61_RS01880 | -
Phosphoenolpyruvate:UDP-N-acetyl-D-glucosamine 1-carboxyvinyl-transferase | UDP-N-acetylglucosamine + Phosphoenolpyruvate ⇌ Phosphate + UDP-N-acetylglucosamine enolpyruvate | cytosol | 2.5.1.7 | BAY61_RS25605 | -
chitobiose N-acetylglucosaminohydrolase | H2O + Chitobiose → 2 N-Acetyl-D-glucosamine | cytosol | 3.2.1.52 | BAY61_RS27295 and BAY61_RS01205 and BAY61_RS29295 | -
Acetyl-CoA:D-glucosamine-1-phosphate N-acetyltransferase | Acetyl-CoA + D-Glucosamine1-phosphate → CoA + H+ + N-Acetyl-D-glucosamine1-phosphate | cytosol | 2.3.1.157 | BAY61_RS27150 | -
UTP:N-acetyl-alpha-D-glucosamine-1-phosphate uridylyltransferase | UTP + N-Acetyl-D-glucosamine1-phosphate ⇌ PPi + UDP-N-acetylglucosamine | cytosol | 2.7.7.23 | BAY61_RS27150 | -
UDP-N-acetyl-D-glucosamine 2-epimerase | H2O + UDP-N-acetylglucosamine → UDP + N-Acetyl-D-mannosamine | cytosol | 3.2.1.183, 5.1.3.14 | BAY61_RS23045 | -
phosphoenolpyruvate:N-acetyl-D-mannosamine C-(1-carboxyvinyl)transferase (phosphate-hydrolysing, 2-carboxy-2-oxoethyl-forming) | H2O + Phosphoenolpyruvate + N-Acetyl-D-mannosamine → Phosphate + Neu5Ac | cytosol | 2.5.1.56, 4.1.3.19 | BAY61_RS00935 | -
UDP-N-acetyl-D-glucosamine 4-epimerase | UDP-N-acetylglucosamine ⇌ UDP-N-acetyl-D-galactosamine | cytosol | 5.1.3.2, 5.1.3.7 | BAY61_RS23090 and BAY61_RS07790 and BAY61_RS16410 and BAY61_RS07780 and BAY61_RS11850 and BAY61_RS07700 and BAY61_RS02300 and BAY61_RS23105 and BAY61_RS07840 and BAY61_RS28035 and BAY61_RS23635 | -
UDP-N-acetyl-D-glucosamine 2-epimerase | UDP-N-acetylglucosamine ⇌ UDP-N-acetyl-D-mannosamine | cytosol | 5.1.3.14 | BAY61_RS23045 | -

Genes: BAY61_RS23045, BAY61_RS23090, BAY61_RS07790, BAY61_RS16410, BAY61_RS07780, BAY61_RS11850, BAY61_RS07700, BAY61_RS02300, BAY61_RS23105, BAY61_RS07840, BAY61_RS28035, BAY61_RS23635, BAY61_RS27940, BAY61_RS30960, BAY61_RS00935, BAY61_RS28495, BAY61_RS28020, BAY61_RS01880, BAY61_RS25605, BAY61_RS27295, BAY61_RS01205, BAY61_RS29295, BAY61_RS27150, BAY61_RS03000

Subsystem: Amino sugar and nucleotide sugar metabolism